AGORA2 Acinetobacter baumannii Canada BC1: Benzoate degradation
Organism: Acinetobacter baumannii Canada BC1
11 reactions and 18 genes.

reaction | equation | compartment | EC | gene rule | PMID
2-Oxo-2,5-dihydrofuran-5-acetate delta3-delat2-isomerase | Muconolactone <=> 5-Oxo-4,5-dihydrofuran-2-acetate | cytosol | 5.3.3.4 | ACINCANBC1_RS19260 | -
3-oxoadipate enol-lactone hydrolase | 5-Oxo-4,5-dihydrofuran-2-acetate + H2O => 3-Oxoadipate + H+ | cytosol | 3.1.1.24 | ACINCANBC1_RS19845 or ACINCANBC1_RS19235 or ACINCANBC1_RS19055 | -
protocatechuate 3,4-dioxygenase | Protocatechuate + O2 => 3-Carboxy-cis,cis-muconate + 2 H+ | cytosol | 1.13.11.3 | ACINCANBC1_RS19075 or ACINCANBC1_RS19070 | -
2-Carboxy-2,5-dihydro-5-oxofuran-2-acetate lyase (decyclizing) | 2-Carboxy-2,5-dihydro-5-oxofuran-2-acetate <=> 3-Carboxy-cis,cis-muconate + H+ | cytosol | 5.5.1.2 | ACINCANBC1_RS19050 | -
3-oxoadipyl-CoA thiolase | CoA + 3-Oxoadipyl-CoA => Acetyl-CoA + Succinyl-CoA | cytosol | 2.3.1.174 | - | -
benzoate 1,2-dioxygenase | benzoate + H+ + NADH + O2 => cis-1,2-dihydroxycyclohexa-3,5-diene-1-carboxylate + NAD+ | cytosol | 1.14.12.10 | (ACINCANBC1_RS09665 or ACINCANBC1_RS18405) or (ACINCANBC1_RS18400 or ACINCANBC1_RS19185 or ACINCANBC1_RS09670) | -
1,2-dihydrodihydroxybenzoate dehydrogenase | cis-1,2-dihydroxycyclohexa-3,5-diene-1-carboxylate + NAD+ => Catechol + CO2 + H+ + NADH | cytosol | 1.3.1.25 | ACINCANBC1_RS09655 | -
catechol 1,2-dioxygenase | Catechol + O2 => cis,cis-Muconate + H+ | cytosol | 1.13.11.1 | ACINCANBC1_RS19255 | -
muconate cycloisomerase | cis,cis-Muconate + H+ <=> mucolactone | cytosol | 5.5.1.1 | ACINCANBC1_RS19265 | -
Benzoate 1,2-dioxygenase, NADP | benzoate + H+ + NADPH + O2 => cis-1,2-dihydroxycyclohexa-3,5-diene-1-carboxylate + NADP+ | cytosol | 1.14.12.10 | (ACINCANBC1_RS09665 or ACINCANBC1_RS18405) or (ACINCANBC1_RS19185 or ACINCANBC1_RS18400 or ACINCANBC1_RS09670) | -
4-carboxymuconolactone decarboxylase | 2-Carboxy-2,5-dihydro-5-oxofuran-2-acetate + H+ => 5-Oxo-4,5-dihydrofuran-2-acetate + CO2 | cytosol | 4.1.1.44 | ACINCANBC1_RS06100 or ACINCANBC1_RS10635 or ACINCANBC1_RS19065 | -

Genes: ACINCANBC1_RS19260, ACINCANBC1_RS19075, ACINCANBC1_RS19070, ACINCANBC1_RS09665, ACINCANBC1_RS18405, ACINCANBC1_RS18400, ACINCANBC1_RS19185, ACINCANBC1_RS09670, ACINCANBC1_RS09655, ACINCANBC1_RS19255, ACINCANBC1_RS06100, ACINCANBC1_RS10635, ACINCANBC1_RS19065, ACINCANBC1_RS19265, ACINCANBC1_RS19845, ACINCANBC1_RS19235, ACINCANBC1_RS19055, ACINCANBC1_RS19050